Terpenoid backbone biosynthesis in Atopobium parvulum 2 (metagenomic species pangenome msp_1603c)
Subsystem of Gut microbiome atlas model msp_1603c, a genome-scale metabolic model of Atopobium parvulum 2 (metagenomic species pangenome msp_1603c). It holds 12 reactions.
The model file names no subsystems; reactions are grouped by the subsystem or pathway that their identifiers have in BiGG, VMH, KEGG or MetaCyc, so a group may be only a fragment of its pathway.

1. (R)-Mevalonate:NAD+ oxidoreductase (CoA-acetylating) (rxn01500), EC 1.1.1.88
   2 NAD + CoA + Mevalonic acid ⇌ 2 NADH + 2 H+ + HMG-CoA  (cytosol)

2. ATP:(R)-mevalonate 5-phosphotransferase (rxn01607), EC 2.7.1.36
   ATP + Mevalonic acid → ADP + 5-phosphomevalonate  (cytosol)

3. ATP:(R)-5-phosphomevalonate phosphotransferase (rxn02322), EC 2.7.4.2
   ATP + 5-phosphomevalonate ⇌ ADP + 5-diphosphomevalonate  (cytosol)

4. ATP:(R)-5-diphosphomevalonate carboxy-lyase (dehydrating) (rxn00829), EC 4.1.1.33
   ATP + 5-diphosphomevalonate → ADP + Phosphate + CO2 + Isopentenyldiphosphate  (cytosol)

5. Dimethylallyl-diphosphate:isopentenyl-diphosphate (rxn01213), EC 2.5.1.1, 2.5.1.10, 2.5.1.29
   Isopentenyldiphosphate + DMAPP → PPi + Geranyldiphosphate  (cytosol)

6. Geranyl-diphosphate:isopentenyl-diphosphate geranyltrans-transferase (rxn01466), EC 2.5.1.1, 2.5.1.10, 2.5.1.29
   Isopentenyldiphosphate + Geranyldiphosphate → PPi + Farnesyldiphosphate  (cytosol)

7. decaprenyl synthase (rxn10785), EC 2.5.1.91
   7 Isopentenyldiphosphate + Farnesyldiphosphate → 7 PPi + all trans Decaprenyl diphosphate  (cytosol)

8. di-trans,poly-cis-Decaprenyl-diphosphate:isopentenyl-diphosphate (rxn04308), EC 2.5.1.31
   7 Isopentenyldiphosphate + trans,trans,cis-Geranylgeranyl diphosphate → 7 PPi + Bactoprenyl diphosphate  (cytosol)

9. CTP: 2-C-Methyl-D-erythritol 4-phosphate cytidylyltransferase (rxn03907), EC 2.7.7.60
   CTP + 2-C-methyl-D-erythritol4-phosphate ⇌ PPi + 4--cytidine5-diphospho-2-C-methyl-D-erythritol  (cytosol)

10. 2-Phospho-4-(cytidine 5'-diphospho)-2-C-methyl-D-erythritol (rxn03910), EC 4.6.1.12
   CMP + 2-C-methyl-D-erythritol2-4-cyclodiphosphate → 2-phospho-4--cytidine5-diphospho-2-C-methyl-D-erythritol  (cytosol)

11. isopentenyl-diphosphate:NAD(P)+ oxidoreductase (rxn04113), EC 1.17.1.2
   NADPH + H+ + 1-Hydroxy-2-methyl-2-butenyl 4-diphosphate → H2O + NADP + Isopentenyldiphosphate  (cytosol)

12. 1-hydroxy-2-methyl-2-(E)-butenyl 4-diphosphate reductase (dmpp) (rxn08352), EC 1.17.1.2
   NADH + H+ + 1-Hydroxy-2-methyl-2-butenyl 4-diphosphate → H2O + NAD + DMAPP  (cytosol)